2702.493 (emmamglass/bacterialvaginosis_interactions): Purine metabolism
Organism: Gardnerella vaginalis
55 reactions and 48 genes.
The model file names no subsystems; reactions are grouped by the subsystem or pathway that their identifiers have in BiGG, VMH, KEGG or MetaCyc, so a group may be only a fragment of its pathway.
Identifiers like gvg:HMPREF0421_20900 are KEGG genes, often of other species, which seem to stand in for this genome's matching genes.

1. Inosinase, EC 3.2.2.1, 3.2.2.2
   Inosine + H2O <-> HYXN + beta-D-Ribofuranose  (cytosol)
   Genes: gvg:HMPREF0421_20900 or gvg:HMPREF0421_21146 or gvh:HMPREF9231_1032

2. Hypoxanthine Phosphoribosyltransferase, EC 2.4.2.8
   PRPP + HYXN -> PPi + H+ + IMP  (cytosol)
   Genes: gvg:HMPREF0421_20441

3. IMP dehydrogenase, EC 1.1.1.205
   H2O + NAD + IMP <-> NADH + H+ + XMP  (cytosol)
   Genes: gvh:HMPREF9231_0768 or bed:BTURN675_524 or gvg:HMPREF0421_20943

4. Gmp Synthetase, EC 6.3.4.1, 6.3.5.2
   XMP + ATP + NH3 -> GMP + PPi + AMP + 3 H+  (cytosol)
   Genes: gvh:HMPREF9231_0973

5. Guanylate Kinase, EC 2.7.4.8
   ATP + H+ + GMP <-> ADP + GDP  (cytosol)
   Genes: gvg:HMPREF0421_20760

6. GMP synthase, EC 6.3.5.2
   H2O + ATP + L-Glutamine + XMP -> PPi + AMP + L-Glutamate + 3 H+ + GMP  (cytosol)
   Genes: gvh:HMPREF9231_0973

7. ADENYLOSUCCINATE-SYNTHASE-RXN, EC 6.3.4.4
   GTP + L-Aspartate + IMP -> Phosphate + GDP + 2 H+ + Adenylosuccinate  (cytosol)
   Genes: gvh:HMPREF9231_1337

8. 6-N-(1,2-dicarboxyethyl)AMP AMP-lyase, EC 4.3.2.2
   Adenylosuccinate <-> AMP + Fumarate  (cytosol)
   Genes: gvh:HMPREF9231_0908

9. 6-N-(1,2-Dicarboxyethyl)Amp Amp-Lyase, EC 4.3.2.2
   SAICAR <-> Fumarate + AICAR  (cytosol)
   Genes: gvh:HMPREF9231_0908

10. 10-Formyltetrahydrofolate:5'-phosphoribosyl-5-amino-4-, EC 2.1.2.3
   10-Formyltetrahydrofolate + AICAR <-> Tetrahydrofolate + FAICAR  (cytosol)
   Genes: gvh:HMPREF9231_0718

11. Phosphoribosylglycinamide Formyltransferase, EC 2.1.2.2
   10-Formyltetrahydrofolate + GAR <-> H+ + Tetrahydrofolate + N-Formyl-GAR  (cytosol)
   Genes: gvg:HMPREF0421_20872

12. Phosphoribosylformylglycinamidine Synthase, EC 6.3.5.3
   N-Formyl-GAR + H2O + ATP + L-Glutamine -> 5'-Phosphoribosylformylglycinamidine + ADP + Phosphate + L-Glutamate + H+  (cytosol)
   Genes: gvh:HMPREF9231_0694

13. Phosphoribosylformylglycinamidine Cyclo-Ligase, EC 6.3.3.1
   ATP + 5'-Phosphoribosylformylglycinamidine <-> ADP + Phosphate + H+ + AIR  (cytosol)
   Genes: gva:HMPREF0424_1033

14. 5-Amino-1-(5-Phospho-D-Ribosyl)Imidazole:Carbon-Dioxide Ligase (Adp-Forming), EC 6.3.4.18
   AIR + ATP + H2CO3 -> 5-phosphoribosyl-5-carboxyaminoimidazole + ADP + Phosphate + 2 H+  (cytosol)
   Genes: gvg:HMPREF0421_20882

15. IMP 1,2-hydrolase (decyclizing), EC 2.1.2.3, 3.5.4.10
   FAICAR -> IMP + H2O  (cytosol)
   Genes: gvh:HMPREF9231_0718

16. Guanosine ribohydrolase, EC 3.2.2.1
   Guanosine + H2O <-> Guanine + beta-D-Ribofuranose  (cytosol)
   Genes: gvg:HMPREF0421_20900 or gvg:HMPREF0421_21146 or gvh:HMPREF9231_1032

17. Diphosphate 5-Phospho-Alpha-D-Ribosyltransferase, EC 2.4.2.22, 2.4.2.7, 2.4.2.8
   PRPP + Guanine -> PPi + H+ + GMP  (cytosol)
   Genes: syf:Synpcc7942_2454 or gvg:HMPREF0421_20441 or gvh:HMPREF9231_0433 or gvg:HMPREF0421_20854

18. N-Ribosyladenine Ribohydrolase, EC 3.2.2.1, 3.2.2.7
   Adenosine + H2O <-> Adenine + beta-D-Ribofuranose  (cytosol)
   Genes: gvg:HMPREF0421_20900 or gvg:HMPREF0421_21146 or gvh:HMPREF9231_1032

19. ADENPRIBOSYLTRAN-RXN, EC 2.4.2.7, 2.4.2.8
   PRPP + Adenine -> PPi + AMP + H+  (cytosol)
   Genes: syf:Synpcc7942_2454 or gvg:HMPREF0421_20441 or gvg:HMPREF0421_20854

20. Amp Phosphoribohydrolase, EC 3.2.2.4
   H2O + AMP <-> alpha-D-Ribose 5-phosphate + Adenine  (cytosol)
   Genes: fes:HER31_09175

21. RXN0-363, EC 3.2.2.1, 3.2.2.8
   Xanthosine + H2O <-> D-Ribose + XAN  (cytosol)
   Genes: gvg:HMPREF0421_20900 or gvg:HMPREF0421_21146 or gvh:HMPREF9231_1032

22. Xmp:Pyrophosphate Phosphoribosyltransferase, EC 2.4.2.22, 2.4.2.8
   PRPP + XAN -> PPi + H+ + XMP  (cytosol)
   Genes: gvg:HMPREF0421_20441 or gvh:HMPREF9231_0433

23. Gtp Diphosphokinase, EC 2.7.6.5
   GTP + ATP <-> Guanosine 5'-triphosphate,3'-diphosphate + AMP + 2 H+  (cytosol)
   Genes: gvg:HMPREF0421_21112 or gvh:HMPREF9231_0928

24. Guanosine-5'-Triphosphate,3'-Diphosphate Pyrophosphatase, EC 3.6.1.11, 3.6.1.40
   H2O + Guanosine 5'-triphosphate,3'-diphosphate -> Phosphate + H+ + Guanosine 3',5'-bis(diphosphate)  (cytosol)
   Genes: gvg:HMPREF0421_20721

25. Guanosine-3',5'-bis(diphosphate) 3'-pyrophosphohydrolase, EC 3.1.7.2
   Guanosine 3',5'-bis(diphosphate) + H2O -> PPi + GDP  (cytosol)
   Genes: gvh:HMPREF9231_0928

26. 1-(5'-Phosphoribosyl)-5-Amino-4-Imidazolecarboxamide:Pyrophosphate Phosphoribosyltransferase, EC 2.4.2.7
   5-Amino-4-imidazolecarboxyamide + PRPP -> AICAR + PPi + H+  (cytosol)
   Genes: syf:Synpcc7942_2454 or gvg:HMPREF0421_20854

27. P1,P4-Bis(5'-nucleosyl)-tetraphosphate nucleotidohydrolase, EC 3.6.1.17
   XppppX + H2O -> XTP + H+ + XMP  (cytosol)
   Genes: pas:Pars_2202

28. XTP pyrophosphohydrolase, EC 3.6.1.-, 3.6.1.19, 3.6.1.66
   XTP + H2O -> PPi + 2 H+ + XMP  (cytosol)
   Genes: cst:CLOST_0588 or gvh:HMPREF9231_1158

29. Bis(5'-Nucleosyl)-Tetraphosphatase (Asymmetrical), EC 3.6.1.17
   GppppG + H2O -> GTP + H+ + GMP  (cytosol)
   Genes: pas:Pars_2202

30. Adp-Ribose Pyrophosphatase, EC 3.6.1.-, 3.6.1.13, 3.6.1.21
   ADPribose + H2O -> AMP + 2 H+ + ribose-5-phosphate  (cytosol)
   Genes: abf:AMK58_07700

31. 3.6.4.9-RXN, EC 3.6.1.15, 3.6.1.3, 3.6.1.5
   H2O + ATP -> ADP + Phosphate + H+  (cytosol)
   Genes: sta:STHERM_c14920 or cmq:B840_02390 or lmu:LBLM1_03180

32. Adenylate Cyclase, Nucleus, EC 4.6.1.1
   ATP -> cAMP + PPi + H+  (cytosol)
   Genes: arp:NIES39_A07050 or aba:Acid345_2395 or lfs:HFV01_24045 or ter:Tery_3412

33. Guanylate Cyclase, Nucleus, EC 4.6.1.1, 4.6.1.2
   GTP -> cGMP + PPi + H+  (cytosol)
   Genes: arp:NIES39_A07050 or aba:Acid345_2395 or lfs:HFV01_24045 or ter:Tery_3412

34. APS:ATP adenylyltransferase, EC 2.7.7.53
   APS + ATP -> Sulfate + H+ + AppppA  (cytosol)
   Genes: sta:STHERM_c10710

35. P1,P4-Bis(5'-Adenosyl)-Tetraphosphate Adenylohydrolase, EC 3.6.1.17, 3.6.1.61
   AppppA + H2O <-> ATP + AMP + H+  (cytosol)
   Genes: pas:Pars_2202

36. ADP:ATP adenylyltransferase, EC 2.7.7.53
   ATP + ADP -> Phosphate + H+ + AppppA  (cytosol)
   Genes: sta:STHERM_c10710

37. 5-carboxyamino-1-(5-phospho-D-ribosyl)imidazole carboxymutase, EC 5.4.99.18
   5'-Phosphoribosyl-4-carboxy-5-aminoimidazole -> 5-phosphoribosyl-5-carboxyaminoimidazole + H+  (cytosol)
   Genes: gvg:HMPREF0421_20883

38. Phosphoribosylaminoimidazole-Succinocarboxamide Synthetase, EC 6.3.2.6
   ATP + L-Aspartate + 5'-Phosphoribosyl-4-carboxy-5-aminoimidazole -> SAICAR + ADP + Phosphate + 2 H+  (cytosol)
   Genes: gvh:HMPREF9231_0695

39. Atp:Damp Phosphotransferase, EC 2.7.4.11, 2.7.4.3
   dAMP + ATP + H+ <-> dADP + ADP  (cytosol)
   Genes: gvg:HMPREF0421_21262

40. 2'-Deoxyadenosine 5'-diphosphate:oxidized-thioredoxin, EC 1.17.4.1
   ADP + trdrd <-> H2O + dADP + trdox  (cytosol)
   Genes: jpo:G7058_09485 or gvh:HMPREF9231_0189 or gva:HMPREF0424_0176 or naa:Nps_03390

41. dATP:pyruvate 2-O-phosphotransferase, EC 2.7.1.40
   Phosphoenolpyruvate + H+ + dADP <-> dATP + Pyruvate  (cytosol)
   Genes: gvg:HMPREF0421_20976

42. GTP:pyruvate 2-O-phosphotransferase, EC 2.7.1.40
   GDP + Phosphoenolpyruvate + H+ <-> Pyruvate + GTP  (cytosol)
   Genes: gvg:HMPREF0421_20976

43. dATP:pyruvate O2-phosphotransferase, EC 2.7.1.40
   Phosphoenolpyruvate + H+ + dGDP <-> Pyruvate + dGTP  (cytosol)
   Genes: gvg:HMPREF0421_20976

44. 2'-Deoxyguanosine 5'-triphosphate diphosphohydrolase, EC 3.6.1.-, 3.6.1.19
   dGTP + H2O -> PPi + 2 H+ + dGMP  (cytosol)
   Genes: cst:CLOST_0588 or gvh:HMPREF9231_1158

45. Dgmp Phosphotransferase, EC 2.7.4.12, 2.7.4.8
   dGMP + ATP + H+ <-> dGDP + ADP  (cytosol)
   Genes: gvg:HMPREF0421_20760

46. 2'-Deoxyguanosine 5'-diphosphate:oxidized-thioredoxin, EC 1.17.4.1
   GDP + trdrd <-> H2O + dGDP + trdox  (cytosol)
   Genes: jpo:G7058_09485 or gvh:HMPREF9231_0189 or gva:HMPREF0424_0176 or naa:Nps_03390

47. dGTP triphosphohydrolase, EC 3.1.5.1
   H2O + dGTP <-> Deoxyguanosine + Triphosphate + H+  (cytosol)
   Genes: gvg:HMPREF0421_20910

48. Adenylokinase, EC 2.7.4.3
   ATP + AMP + H+ <-> 2 ADP  (cytosol)
   Genes: gvg:HMPREF0421_21262

49. Glutamine Ribosylpyrophosphate 5-Phosphate Amidotransferase, EC 2.4.2.14
   H2O + L-Glutamine + PRPP -> 5-Phosphoribosylamine + PPi + L-Glutamate + H+  (cytosol)
   Genes: gvg:HMPREF0421_20875

50. Phosphoribosylglycinamide Synthetase, EC 6.3.4.13
   ATP + Glycine + 5-Phosphoribosylamine -> ADP + Phosphate + H+ + GAR  (cytosol)
   Genes: gvg:HMPREF0421_20877

51. Sulfate Adenylyltransferase, EC 2.7.7.4
   PPi + APS -> ATP + Sulfate  (cytosol)
   Genes: azt:TSH58p_03810 or pcay:FRD00_13355

52. Adenylylsulfate Kinase, EC 2.7.1.25
   ATP + APS <-> 3-phosphoadenylylsulfate + ADP + H+  (cytosol)
   Genes: azt:TSH58p_03810 or pcay:FRD00_13355

53. 2'-Deoxyinosine-5'-triphosphate pyrophosphohydrolase, EC 3.6.1.-, 3.6.1.19
   dITP + H2O -> dIMP + PPi + 2 H+  (cytosol)
   Genes: cst:CLOST_0588 or gvh:HMPREF9231_1158

54. GTP diphosphohydrolase (diphosphate-forming), EC 3.6.1.19, 3.6.1.8
   H2O + GTP -> PPi + 2 H+ + GMP  (cytosol)
   Genes: cst:CLOST_0588 or gvh:HMPREF9231_1158

55. Inosine 5'-triphosphate pyrophosphohydrolase, EC 3.6.1.-, 3.6.1.19, 3.6.1.8
   ITP + H2O -> PPi + 2 H+ + IMP  (cytosol)
   Genes: cst:CLOST_0588 or gvh:HMPREF9231_1158